SRR9274882.asm1 (Gibbons-Lab/2021_microbiome_course_data): Exchange and demand reactions
Organism: an organism or community that the file does not name
240 reactions.

Boundary reactions, cytosol, leaves the system: 2-Octaprenyl-6-hydroxyphenol; P-Cresol; Aminoacetaldehyde; Lipoate (protein bound); (2R,4S)-2-methyl-2,3,3,4-tetrahydroxytetrahydrofuran.
Boundary reactions, extracellular space, both ways: (R)-Propane-1,2-diol; (S)-Propane-1,2-diol; 1,4-alpha-D-glucan; 2,5-diketo-D-gluconate; 2-Dehydro-D-gluconate; N 2 methyl 3 5 dinitrophenyl 4 methyl 3 5 dinitroaniline; 2 methylpropanoic acid; 2-Phosphoglycolate; 3,4-Dihydroxybenzoate; N N bis 3 5 dinitrotolyl amine; 3 AMP; 3 CMP; Guanosine 3 phosphate; 3 methylbutanoic acid; 3 UMP; 4-Aminobutanoate; 4-Amino-5-hydroxymethyl-2-methylpyrimidine; 4-Hydroxy-benzyl alcohol; 4-Hydroxybenzoate; Trans 4 Hydroxy L proline; 5-Dehydro-D-gluconate; 5'-deoxyribose; L-alanine-L-glutamate; L-Cysteate; 3 Hydroxy 4Z decenic acid; 3 hydroxyoctanoic acid; D-Arabitol; L Arabinitol; Acetoacetate; Acetaldehyde; N-Acetyl-D-glucosamine; N-Acetyl-D-mannosamine; N-Acetylneuraminate; R Acetoin; Acetamide; Adenine; 2-Oxoglutarate; Beta-Alanine; Ala L asp L; Ala L glu L; D-Alanine; L-Alanine; AMP; N-Acetyl-D-glucosamine(anhydrous)N-Acetylmuramic acid; L-Arabinose; Arbutin; L-Arginine; L-Ascorbate; L-Asparagine; L-Aspartate; Biotin; Benzoate; Benzyl alcohol; Calcium; L-Carnosine; Cellobiose; Cys Gly; Choline; Choline sulfate; N,N'-diacetylchitobiose; Citrate; Chloride; CMP; CO2; Carbon monoxide; Coenzyme A; Co2+; Creatine cytosol; L-Carnitine; Copper; L-Cysteine; Deoxycytidine; Dextrin; Deoxyribose; 1-deoxy-D-xylulose; Enterochelin; Ethanolamine; Fe2+; Iron (Fe3+); Fe(III)dicitrate; Ferrypyoverdine P putida KT2440 specific; Fe-enterobactin; Folate; D-Fructose; L-fuculose; D-Glucose 1-phosphate; Sn-Glycero-3-phosphocholine; Sn-Glycero-3-phosphoethanolamine; Glycerophosphoglycerol; Sn-Glycero-3-phospho-1-inositol; Glycerophosphoserine; Beta D-Galactose; D-Galactose; Galactomannan(n=4 repeat units mannose, alpha-1,4 man); Galactomannan(n=6 repeat units mannose, alpha-1,4 man); Galactitol; D-Glucosamine; Glycolaldehyde; D-Glucose; Alpha D-glucose; D Gluconate; D-Gluconate; L-Glutamine; L-Glutamate; Beta-1,3/1,4-glucan (Barley, n=4, Glc beta1->3,4 Glc); Beta-1,3/1,4-glucan (Barley, n=6, Glc beta1->3,4 Glc); Glutarate; Gly asn L; Gly asp L; Glycine; Gly glu L; Gly pro L C7H12N2O3; D-Glyceraldehyde; Glycine betaine; Glycerol 2-phosphate; Glycerol 3-phosphate; Glycerol; Glycolate; GMP; Guanosine; Reduced glutathione; Guanine; H2O; Hydrogen sulfide; H+; L-Histidine; Hydroquinone; Hexanoate (n-C6:0); Hypoxanthine; Isobutanol; L-Idonate; L-Isoleucine; Myo-Inositol; Iron bound extracellular staphyloferrin A; Iron bound extracellular staphyloferrin B; Potassium; Lactose; L-Leucine; Lipoate; Laminaribiose; L-Lysine; D-Malate; Maltose; Maltoheptaose; Maltohexaose; Maltotriose; Maltotetraose; D-Mannose; Mannobiose (beta-1,4); Mannotriose (beta-1,4).
Boundary reactions, extracellular space, both ways: Melibiose; Methanol; Met L ala L C8H16N2O3S; D-Methionine; L-Methionine; L methionine R oxide; L Methionine S oxide; L-methionine-R-sulfoxide; L-Methionine Sulfoxide; Magnesium; S-Methyl-L-methionine; Manganese; D-Mannitol; Molybdate; Methanesulfonate; Ammonium; Nitrite; Nitrate; O2; Octadecenoate (n-C18:1); Ornithine; Oxalate; Phenylacetaldehyde; Phenylethyl alcohol; Phenethylamine; L-Phenylalanine; Protoheme; Phosphate; Propionate (n-C3:0); Propanoyl phosphate; Diphosphate; Phosphonate; L-Proline; Proline-histidine-glutamine tripeptide; O-Phospho-L-serine; Putrescine; Pyoverdine P putida specific; Alpha-D-Ribose 5-phosphate; Raffinose; Ribitol; D-Ribose; Riboflavin C17H20N4O6; L-Rhamnose; Sulfur; Salmochelin-S4; Salmochelin-S4-Fe-III; D-Sorbitol; Selenate; D-Serine; L-Serine; Serine-glutamine-glycine tripeptide; Shikimate; Selenite; Sulfate; Spermidine; Starch; Staphyloferrin A; Staphyloferrin B; Succinate; Sucrose; L-tartrate; Taurine; Thiamin; L-Threonine; L-Threonine O-3-phosphate; 2 4 6 Trinitrotoluene; Trehalose; L-Tryptophan; Thiosulfate; Trithionate; L-Tyrosine; Undecaprenyl diphosphate; Undecaprenyl phosphate; UMP; Uracil; Urate; Urea; Uridine; L-Valine; Xanthine; Xylotriose; D-Xylose; Xylan (4 backbone units, 1 glcur side chain); Xylobiose; Zinc.